4359 (SBRG/Pseudomonas_putida_GEMs): Aromatic Compounds Degradation, Toluene Pathway
Organism: an organism or community that the file does not name
25 reactions and 17 genes.
The model file names no subsystems; reactions are grouped by the subsystem or pathway that their identifiers have in BiGG, VMH, KEGG or MetaCyc, so a group may be only a fragment of its pathway.

reaction | equation | compartment | EC | gene rule | PMID
catechol 2 3 dioxygenase | Catechol + O2 → 2-Hydroxymuconate semialdehyde | cytosol | 1.13.11.2 | pWW0_097 | -
2 Hydroxymuconate semialdehyde | 2-Hydroxymuconate semialdehyde + H2O + NAD+ → 2-Hydroxymuconate + 3 H+ + NADH | cytosol | 1.2.1.85 | pWW0_096 | -
4 oxalocrotonate tautomerase | 2-Hydroxymuconate ⇌ 4-oxalocrotonate | cytosol | 5.3.2.6 | pWW0_090 or PP_2504 | -
4 oxalocrotonate decarboxylase | H+ + 4-oxalocrotonate → CO2 + 2-Oxopent-4-enoate | cytosol | - | pWW0_091 | -
2 hydroxymuconic semi aldehyde | 2-Hydroxymuconate semialdehyde + H2O → Formate + 2 H+ + 2-Oxopent-4-enoate | cytosol | 3.7.1.9 | pWW0_095 | -
toluene monooxygenase pWW0 | H+ + M-Xylene + NADH + O2 → 3-methylbenzyl alcohol + H2O + NAD+ | cytosol | 1.14.13.-, 1.14.13. | pWW0_129 and pWW0_130 | -
Benzyl alcohol dehydrogenase | 3-methylbenzyl alcohol + NAD+ → 3-Methylbenzaldehyde + H+ + NADH | cytosol | 1.1.1.90 | pWW0_128 | -
Benzaldehyde dehydrogenase | 3-Methylbenzaldehyde + H2O + NAD+ → 2 H+ + M-toluate + NADH | cytosol | 1.2.1.7 | pWW0_131 | -
benzoate 1 2 dioxygenase | H+ + M-toluate + NADH + O2 → 1,2-Dihydroxy-3-methylcyclohexa-3,5-dienecarboxylate + NAD+ | cytosol | 1.14.12.10 | pWW0_102 and pWW0_101 and pWW0_100 | -
1 2 dihydrodihydroxybenzoate dehydrogenase | 1,2-Dihydroxy-3-methylcyclohexa-3,5-dienecarboxylate + NAD+ → 3-Methylcatechol + CO2 + NADH | cytosol | 1.3.1.- | pWW0_099 | -
catechol 2 3 dioxygenase m xylene | 3-Methylcatechol + O2 → 2-Hydroxy-6-keto-2,4-heptadienoate + H+ | cytosol | 1.13.11.2 | pWW0_097 | -
2 hydroxymuconic semi aldehyde m xylene | 2-Hydroxy-6-keto-2,4-heptadienoate + H2O → Acetate + 2-Hydroxy-2,4-pentadienoate + H+ | cytosol | 3.7.1, 3.7.1.- | pWW0_095 | -
toluene monooxygenase pWW0 | H+ + NADH + O2 + P-methyltoluene → 4-methylbenzyl alcohol + H2O + NAD+ | cytosol | 1.14.13.-, 1.14.13. | pWW0_129 and pWW0_130 | -
Benzyl alcohol dehydrogenase | 4-methylbenzyl alcohol + NAD+ → P-methylbenzaldehyde + H+ + NADH | cytosol | 1.1.1.90 | pWW0_128 | -
Benzaldehyde dehydrogenase | P-methylbenzaldehyde + H2O + NAD+ → 2 H+ + NADH + P-toluate | cytosol | 1.2.1.7 | pWW0_131 | -
benzoate 1 2 dioxygenase | H+ + NADH + O2 + P-toluate → Cis-1,2-Dihydroxy-4-methylcyclohexa-3,5-diene-1-carboxylate + NAD+ | cytosol | 1.14.12.10 | pWW0_102 and pWW0_101 and pWW0_100 | -
1 2 dihydrodihydroxybenzoate dehydrogenase | Cis-1,2-Dihydroxy-4-methylcyclohexa-3,5-diene-1-carboxylate + NAD+ → 4-Methylcatechol + CO2 + NADH | cytosol | 1.3.1.67 | pWW0_099 | -
catechol 2 3 dioxygenase | 4-Methylcatechol + O2 → H+ + 2-Hydroxy-5-methyl-cis,cis-muconic semialdehyde | cytosol | 1.13.11.2 | pWW0_097 | -
2 Hydroxymuconate semialdehyde | H2O + 2-Hydroxy-5-methyl-cis,cis-muconic semialdehyde + NAD+ → 2 H+ + 2-Hydroxy-5-methyl-cis,cis-muconate + NADH | cytosol | 1.2.1.32 | pWW0_096 | -
4 oxalocrotonate tautomerase pXylene | 2-Hydroxy-5-methyl-cis,cis-muconate ⇌ 2-oxo-5-methyl-cis-muconate | cytosol | 5.3.2.6 | pWW0_090 or PP_2504 | -
4 oxalocrotonate decarboxylase p xylene | 2-oxo-5-methyl-cis-muconate + H+ → 2-Hydroxy-cis-hex-2,4-dienoate + CO2 | cytosol | 4.1.1.77 | pWW0_091 | -
2 oxopent 4 enoate hydratase p xylene | 2-Hydroxy-cis-hex-2,4-dienoate + H2O → 4-Hydroxy-2-oxohexanoic acid | cytosol | 4.2.1.80 | pWW0_094 or 12633_02169 | -
4 hydroxy 2 oxopentanoate aldolase p xylene | 4-Hydroxy-2-oxohexanoic acid → Propanal + Pyruvate | cytosol | 4.1.2, 4.1.2.n4, 4.1.3.39 | pWW0_092 | -
2 hydroxymuconic semi aldehyde p xylene | H2O + 2-Hydroxy-5-methyl-cis,cis-muconic semialdehyde → 2-Hydroxy-cis-hex-2,4-dienoate + Formate + H+ | cytosol | 3.7.1.9 | pWW0_095 | -
toluene monooxygenase pWW0 | H+ + NADH + O2 + Toluene → Benzyl alcohol + H2O + NAD+ | cytosol | 1.14.13, 1.14.13. | pWW0_129 and pWW0_130 | -